One subsystem of Path2Models BMID000000142205, a genome-scale metabolic model of Chlamydia trachomatis L2b/795: 17 reactions and 18 genes.
The model assigns no subsystems; reactions are grouped by the KEGG pathway of their KEGG reaction, so a group may be only a fragment of its pathway. Arrows are two-way because the pipeline did not curate directions.

reaction | equation | compartment | EC | gene rule | PMID
L-serine hydro-lyase [adding 1-C-(indol-3-yl)glycerol 3-phosphate; L-tryptophan and glyceraldehyde-3-phosphate-forming] | H2O + D-glyceraldehyde 3-phosphate + L-tryptophan zwitterion <=> L-serine + (1S,2R)-1-C-(indol-3-yl)glycerol 3-phosphate(2-) | intracellular | 4.2.1.20 | L2B795_00171 or L2B795_00172 or MetaCyc_GJU4_176_MONOMER | -
(1S,2R)-1-C-(indol-3-yl)glycerol 3-phosphate D-glyceraldehyde-3-phosphate-lyase | indole + D-glyceraldehyde 3-phosphate <=> (1S,2R)-1-C-(indol-3-yl)glycerol 3-phosphate(2-) | intracellular | 4.1.2.8, 4.2.1.20 | L2B795_00172 or MetaCyc_GJU4_176_MONOMER | -
1-(2-Carboxyphenylamino)-1-deoxy-D-ribulose-5-phosphate carboxy-lyase(cyclizing) | H(+) + 1-(2-carboxylatophenylamino)-1-deoxy-D-ribulose 5-phosphate(3-) <=> CO(2) + H2O + (1S,2R)-1-C-(indol-3-yl)glycerol 3-phosphate(2-) | intracellular | 4.1.1.48 | MetaCyc_GJU4_345_MONOMER | -
L-serine hydro-lyase (adding indole; L-tryptophan-forming) | H2O + L-tryptophan zwitterion <=> indole + L-serine | intracellular | 4.2.1.122, 4.2.1.20 | L2B795_00171 or L2B795_00172 or MetaCyc_GJU4_176_MONOMER | -
Phosphoenolpyruvate:D-erythrose-4-phosphate C-(1-carboxyvinyl)transferase (phosphate hydrolysing, 2-carboxy-2-oxoethyl-forming) | H2O + D-erythrose 4-phosphate(2-) + phosphoenolpyruvate <=> 7-phospho-2-dehydro-3-deoxy-D-arabino-heptonate + phosphate | intracellular | 2.5.1.54, 4.1.2.15 | L2B795_00396 or MetaCyc_GJU4_403_MONOMER | -
2-Dehydro-3-deoxy-D-arabino-heptonate 7-phosphate phosphate-lyase (cyclyzing) | (-)-3-dehydroquinate + phosphate <=> 7-phospho-2-dehydro-3-deoxy-D-arabino-heptonate | intracellular | 4.2.3.4, 4.6.1.3 | L2B795_00383 or MetaCyc_GJU4_390_MONOMER | -
Phosphoenolpyruvate:3-phosphoshikimate 5-O-(1-carboxyvinyl)-transferase | 3-phosphoshikimate + phosphoenolpyruvate <=> 5-O-(1-carboxylatovinyl)-3-phosphonatoshikimate + phosphate | intracellular | 2.5.1.19 | L2B795_00380 or MetaCyc_GJU4_387_MONOMER | -
5-O-(1-Carboxyvinyl)-3-phosphoshikimate phosphate-lyase (chorismate-forming) | chorismate(2-) + phosphate <=> 5-O-(1-carboxylatovinyl)-3-phosphonatoshikimate | intracellular | 4.2.3.5 | L2B795_00382 or MetaCyc_GJU4_389_MONOMER | -
ATP:shikimate 3-phosphotransferase | H(+) + 3-phosphoshikimate + ADP <=> ATP + shikimate | intracellular | 2.7.1.71 | L2B795_00381 or MetaCyc_GJU4_388_MONOMER | -
Shikimate:NADP+ 3-oxidoreductase | H(+) + NADPH + 3-Dehydroshikimate <=> NADP(+) + shikimate | intracellular | 1.1.1.25, 1.1.1.282 | L2B795_00384 or MetaCyc_GJU4_391_MONOMER | -
Shikimate:pyrroloquinoline-quinone 3-oxidoreductase | 3-Dehydroshikimate + pyrroloquinoline quinol(3-) <=> pyrroloquinoline quinone + shikimate | intracellular | 1.1.5.8, 1.1.99.25 | L2B795_00384 | -
shikimate:NAD+ 3-oxidoreductase | H(+) + NADH(2-) + 3-Dehydroshikimate <=> shikimate + NAD(+) | intracellular | 1.1.1.-, 1.1.1.25, 1.1.1.282 | L2B795_00384 | -
3-Dehydroquinate hydro-lyase | H2O + 3-Dehydroshikimate <=> (-)-3-dehydroquinate | intracellular | 4.2.1.10 | L2B795_00384 or MetaCyc_GJU4_391_MONOMER | -
N-(5-Phospho-D-ribosyl)anthranilate:pyrophosphate phosphoribosyl-transferase | anthranilate + 5-phosphoribosyl diphosphate <=> diphosphate(3-) + N-(5-phosphonato-beta-D-ribosyl)anthranilate | intracellular | 2.4.2.18 | - | -
N-(5-Phospho-beta-D-ribosyl)anthranilate ketol-isomerase | N-(5-phosphonato-beta-D-ribosyl)anthranilate <=> 1-(2-carboxylatophenylamino)-1-deoxy-D-ribulose 5-phosphate(3-) | intracellular | 5.3.1.24 | L2B795_00337 or MetaCyc_GJU4_345_MONOMER | -
L-Phenylalanine:2-oxoglutarate aminotransferase | 2-oxoglutarate + L-phenylalanine <=> keto-phenylpyruvate + L-glutamate | intracellular | 2.6.1.1, 2.6.1.24, 2.6.1.42, 2.6.1.5, 2.6.1.57, 2.6.1.58, 2.6.1.60, 2.6.1.7, 2.6.1.9 | MetaCyc_GJU4_672_MONOMER | -
Chorismate pyruvate-lyase (amino-accepting) | H(+) + anthranilate + pyruvate + L-glutamate <=> chorismate(2-) + L-glutamine zwitterion | intracellular | 4.1.3.27 | - | -

Subsystem: Phenylalanine, tyrosine and tryptophan biosynthesis